Path2Models BMID000000142453: Cysteine and methionine metabolism
Organism: Alteromonas macleodii (strain Black Sea 11)
24 reactions and 23 genes.
The model assigns no subsystems; reactions are grouped by the KEGG pathway of their KEGG reaction, so a group may be only a fragment of its pathway. Arrows are two-way because the pipeline did not curate directions.

reaction | equation | compartment | EC | gene rule | PMID
ATP:L-aspartate 4-phosphotransferase | ATP + L-aspartate(1-) <-> 4-phosphonato-L-aspartic acid(2-) + ADP | intracellular | 2.7.2.4 | AMBLS11_03335 or AMBLS11_14335 | -
L-Aspartate-4-semialdehyde:NADP+ oxidoreductase (phosphorylating) | H(+) + 4-phosphonato-L-aspartic acid(2-) + NADPH <-> L-aspartate 4-semialdehyde + NADP(+) + phosphate | intracellular | 1.2.1.11 | AMBLS11_06200 or AMBLS11_11495 | -
L-Homoserine:NAD+ oxidoreductase | H(+) + NADH(2-) + L-aspartate 4-semialdehyde <-> L-homoserine zwitterion + NAD(+) | intracellular | 1.1.1.3 | AMBLS11_14335 | -
L-homoserine:NADP+ oxidoreductase | H(+) + L-aspartate 4-semialdehyde + NADPH <-> L-homoserine zwitterion + NADP(+) | intracellular | 1.1.1.3 | AMBLS11_14335 | -
Acetyl-CoA:L-homoserine O-acetyltransferase | CoA + O-acetyl-L-homoserine zwitterion <-> acetyl-CoA(4-) + L-homoserine zwitterion | intracellular | 2.3.1.31 | AMBLS11_06635 | -
acetyl-CoA:L-serine O-acetyltransferase | CoA + O-acetyl-L-serine zwitterion <-> acetyl-CoA(4-) + L-serine | intracellular | 2.3.1.30 | AMBLS11_00765 or AMBLS11_12940 or AMBLS11_13105 | -
L-Serine hydro-lyase | 2-aminoacrylic acid + H2O <-> L-serine | intracellular | 4.3.1.17 | AMBLS11_09240 | -
Succinyl-CoA:L-homoserine O-succinyltransferase | CoA + O-succinyl-L-homoserinate(1-) <-> L-homoserine zwitterion + succinyl-CoA(5-) | intracellular | 2.3.1.46 | AMBLS11_05095 | -
Methylthioadenosine methylthioribohydrolase | adenine + 5-S-methyl-5-thio-alpha-D-ribofuranose <-> 5'-S-methyl-5'-thioadenosine + H2O | intracellular | 3.2.2.16, 3.2.2.9 | AMBLS11_11055 or AMBLS11_14635 or AMBLS11_17735 | -
L-cystathionine L-homocysteine-lyase (deaminating; pyruvate-forming) | H2O + L-cystathionine dizwitterion <-> homocysteine zwitterion + NH4(+) + pyruvate | intracellular | 4.4.1.8 | AMBLS11_14820 | -
5-Methyltetrahydrofolate:L-homocysteine S-methyltransferase | L-methionine zwitterion + (6S)-5,6,7,8-tetrahydrofolate <-> homocysteine zwitterion + 5-methyltetrahydrofolate(2-) | intracellular | 2.1.1.13, 2.1.1.14 | AMBLS11_05105 or AMBLS11_10750 | -
5-Methyltetrahydropteroyltri-L-glutamate:L-homocysteine S-methyltransferase | homocysteine zwitterion + 5-methyltetrahydropteroyltri-L-glutamate(4-) <-> tetrahydropteroyltri-L-glutamate(4-) + L-methionine zwitterion | intracellular | 2.1.1.14 | AMBLS11_10750 or AMBLS11_05105 | -
ATP:L-methionine S-adenosyltransferase | H2O + ATP + L-methionine zwitterion <-> diphosphate(3-) + S-adenosyl-L-methionine + phosphate | intracellular | 2.5.1.6 | AMBLS11_03765 | -
S-Adenosyl-L-methionine:DNA (cytosine-5-)-methyltransferase | H(+) + a DNA 5-methylcytosine + S-adenosyl-L-homocysteine <-> DNA-Cytosines + S-adenosyl-L-methionine | intracellular | 2.1.1.37 | AMBLS11_00370 | -
S-Adenosyl-L-methionine:L-homocysteine S-methyltransferase | H(+) + S-adenosyl-L-homocysteine + L-methionine zwitterion <-> homocysteine zwitterion + S-adenosyl-L-methionine | intracellular | 2.1.1.-, 2.1.1.10 | AMBLS11_05105 or AMBLS11_10750 | -
S-Adenosyl-L-homocysteine hydrolase | S-adenosyl-L-homocysteine + H2O <-> homocysteine zwitterion + adenosine | intracellular | 3.3.1.1 | AMBLS11_15190 | -
O-acetyl-L-homoserine:hydrogen sulfide S-(3-amino-3-carboxypropyl)transferase | O-acetyl-L-homoserine zwitterion + hydrogen sulfide <-> homocysteine zwitterion + acetate | intracellular | 2.5.1.49, 4.2.99.10, 4.2.99.8 | AMBLS11_10365 | -
O3-acetyl-L-serine:hydrogen-sulfide 2-amino-2-carboxyethyltransferase | acetate + L-cysteine zwitterion <-> O-acetyl-L-serine zwitterion + hydrogen sulfide | intracellular | 2.5.1.47, 2.5.1.49, 2.5.1.65, 4.2.99.8 | AMBLS11_05470 or AMBLS11_10105 | -
L-Cysteine hydrogen-sulfide-lyase (deaminating; pyruvate-forming) | H2O + L-cysteine zwitterion <-> H(+) + NH4(+) + pyruvate + hydrogen sulfide | intracellular | 4.1.99.1, 4.4.1.1, 4.4.1.8 | AMBLS11_14820 | -
L-Cystine L-Cysteine-lyase (deaminating) | H2O + L-cystine zwitterion <-> NH4(+) + pyruvate + 3-disulfanyl-L-alanine zwitterion | intracellular | 4.4.1.1, 4.4.1.8 | AMBLS11_14820 | -
3-Mercaptopyruvate:cyanide sulfurtransferase | pyruvate + trioxidosulfanidosulfate(1-) <-> 3-mercaptopyruvate + HSO(3)(-) | intracellular | 2.8.1.2 | AMBLS11_09595 | -
O-acetyl-L-homoserine acetate-lyase (L-homocysteine forming) | H(+) + thioredoxin + trioxidosulfanidosulfate(1-) + O-acetyl-L-homoserine zwitterion <-> homocysteine zwitterion + thioredoxin disulfide + acetate + HSO(3)(-) | intracellular | 2.5.1.49 | AMBLS11_10365 | -
Trimethylaminoacetate:L-homosysteine S-methyltransferase | homocysteine zwitterion + betaine <-> N,N-dimethylglycine zwitterion + L-methionine zwitterion | intracellular | 2.1.1.5 | AMBLS11_05105 or AMBLS11_10750 | -
S-Adenosyl-L-homocysteine homocysteinylribohydrolase | adenine + S-(5-deoxy-D-ribos-5-yl)-L-homocysteine zwitterion <-> S-adenosyl-L-homocysteine + H2O | intracellular | 3.2.2.9 | AMBLS11_11055 or AMBLS11_14635 or AMBLS11_17735 | -

Genes: AMBLS11_03335, AMBLS11_14335, AMBLS11_06200, AMBLS11_11495, AMBLS11_11055, AMBLS11_14635, AMBLS11_17735, AMBLS11_05105, AMBLS11_10750, AMBLS11_14820, AMBLS11_03765, AMBLS11_15190, AMBLS11_00370, AMBLS11_05470, AMBLS11_10105, AMBLS11_00765, AMBLS11_12940, AMBLS11_13105, AMBLS11_09240, AMBLS11_09595, AMBLS11_06635, AMBLS11_05095, AMBLS11_10365